Vitamin B6 metabolism in Escherichia coli P0298942 12
Subsystem of AGORA2 Escherichia coli P0298942 12, a genome-scale metabolic model of Escherichia coli P0298942 12, version 2.01. It holds 13 reactions and 14 genes.

- D-Erythrose 4-phosphate + H2O + NAD+ <-> 4-Phospho-D-erythronate + 2 H+ + NADH in the cytosol. Erythrose 4-phosphate dehydrogenase (EC 1.2.1.72), encoded by 1116149.3.1513.peg or 1116149.3.1832.peg.
- 4-Phospho-D-erythronate + NAD+ <-> H+ + NADH + 2-Oxo-3-hydroxy-4-phosphobutanoate in the cytosol. Erythronate 4-phosphate (4per) dehydrogenase (EC 1.1.1.290), encoded by 1116149.3.1080_4.peg or 1116149.3.2451_3.peg.
- L-glutamate + 2-Oxo-3-hydroxy-4-phosphobutanoate <-> 2-Oxoglutarate + O-Phospho-4-hydroxy-L-threonine in the cytosol. O-Phospho-4-hydroxy-L-threonine:2-oxoglutarate aminotransferase (EC 2.6.1.52), encoded by 1116149.3.957.peg.
- H2O + O-Phospho-4-hydroxy-L-threonine -> 4-Hydroxy-L-threonine + phosphate in the cytosol. 4-Hydroxy-L-threonine synthase (EC 4.2.3.1), encoded by ECP029894212_RS01410.
- NAD+ + O-Phospho-4-hydroxy-L-threonine <-> 2-Amino-3-oxo-4-phosphonooxybutyrate + H+ + NADH in the cytosol. NAD-dependent threonine 4-phosphate dehydrogenase (EC 1.1.1.262), encoded by 1116149.3.38_6.peg.
- 2-Amino-3-oxo-4-phosphonooxybutyrate + H+ -> 3-Amino-2-oxopropyl phosphate + CO2 in the cytosol. 4-hydroxythreonine-4-phosphate dehydrogenase (EC 1.1.1.262), no gene assigned.
- 3-Amino-2-oxopropyl phosphate + 1-deoxy-D-xylulose 5-phosphate -> 2 H2O + H+ + Pyridoxine 5-phosphate + phosphate in the cytosol. pyridoxine 5-phosphate synthase (EC 2.6.99.2), encoded by 1116149.3.2700.peg.
- O2 + Pyridoxine 5-phosphate -> Hydrogen peroxide + Pyridoxal 5-phosphate in the cytosol. Pyridoxine 5-Phosphate Oxidase (EC 1.4.3.5), encoded by 1116149.3.1681.peg.
- NAD+ + Pyridoxine 5-phosphate -> H+ + NADH + Pyridoxal 5-phosphate in the cytosol. pyridoxine 5-phosphate oxidase (anaerboic (EC 1.4.3.5), no gene assigned.
- ATP + Pyridoxamine -> ADP + H+ + Pyridoxamine 5-phosphate in the cytosol. Pyridoxamine Kinase (EC 2.7.1.35), encoded by ECP029894212_RS11890 or ECP029894212_RS15815.
- H2O + O2 + Pyridoxamine 5-phosphate -> Hydrogen peroxide + Ammonium + Pyridoxal 5-phosphate in the cytosol. Pyridoxamine 5-Phosphate Oxidase (EC 1.4.3.5), encoded by ECP029894212_RS15805.
- ATP + Pyridoxal -> ADP + H+ + Pyridoxal 5-phosphate in the cytosol. Pyridoxal Kinase (EC 2.7.1.35), encoded by 1116149.3.1679_11.peg or 1116149.3.2535_11.peg.
- ATP + Pyridoxine -> ADP + H+ + Pyridoxine 5-phosphate in the cytosol. Pyridoxine Kinase (EC 2.7.1.35), encoded by ECP029894212_RS15815 or ECP029894212_RS11890.